Cardiolipin Biosynthesis CL(13:0/17:0/a-21:0/a-21:0) (SMP0195361)

Organism: Homo sapiens
Category: Metabolite Pathway / Metabolic

Reactions among these elements
1. Dihydroxyacetone phosphate + NADH => Glycerol 3-phosphate + NAD; catalysed by Glycerol-3-phosphate dehydrogenase [NAD(+)], cytoplasmic (GPD1)

Proteins
Glycerol-3-phosphate dehydrogenase [NAD(+)], cytoplasmic (GPD1, P21695); 1-Acyl-sn-glycerol-3-phosphate acyltransferase epsilon (AGPAT5, Q9NUQ2); Phosphatidate cytidylyltransferase 2 (CDS2, O95674); CDP-diacylglycerol--glycerol-3-phosphate 3-phosphatidyltransferase, mitochondrial (PGS1, Q32NB8); Phosphatidylglycerophosphatase and protein-tyrosine phosphatase 1 (PTPMT1, Q8WUK0); Cardiolipin synthase (CRLS1, Q9UJA2); Glycerol-3-phosphate acyltransferase

Genes in the diagram
GPAM

Metabolites
CDP-DG(a-21:0/a-21:0); Coenzyme A; Cytidine monophosphate; Cytidine triphosphate; Dihydroxyacetone phosphate; Glycerol 3-phosphate; Heptadecanoyl-CoA; Hydrogen Ion; NAD; NADH; PG(16:0/16:0); Phosphate; Pyrophosphate; Tridecanoyl-CoA; Water

Summary
Cardiolipin (CL) is an important component of the inner mitochondrial membrane where it constitutes about 20% of the total lipid composition. It is essential for the optimal function of numerous enzymes that are involved in mitochondrial energy metabolism (Wikipedia). Cardiolipin biosynthesis occurs mainly in the mitochondria, but there also exists an alternative synthesis route for CDP-diacylglycerol that takes place in the endoplasmic reticulum. This second route may supplement this pathway. All membrane-localized enzymes are coloured dark green in the image. First, dihydroxyacetone phosphate (or glycerone phosphate) from glycolysis is used by the cytosolic enzyme glycerol-3-phosphate dehydrogenase [NAD(+)] to synthesize sn-glycerol 3-phosphate. Second, the mitochondrial outer membrane enzyme glycerol-3-phosphate acyltransferase esterifies an acyl-group to the sn-1 position of sn-glycerol 3-phosphate to form 1-acyl-sn-glycerol 3-phosphate (lysophosphatidic acid or LPA). Third, the enzyme 1-acyl-sn-glycerol-3-phosphate acyltransferase converts LPA into phosphatidic acid (PA or 1,2-diacyl-sn-glycerol 3-phosphate) by esterifying an acyl-group to the sn-2 position of the glycerol backbone. PA is then transferred to the inner mitochondrial membrane to continue cardiolipin synthesis. Fourth, magnesium-dependent phosphatidate cytidylyltransferase catalyzes the conversion of PA into CDP-diacylglycerol. Fifth, CDP-diacylglycerol--glycerol-3-phosphate 3-phosphatidyltransferase synthesizes phosphatidylglycerophosphate (PGP). Sixth, phosphatidylglycerophosphatase and protein-tyrosine phosphatase dephosphorylates PGP to form phosphatidylglycerol (PG). Last, cardiolipin synthase catalyzes the synthesis of cardiolipin by transferring a phosphatidyl group from a second CDP-diacylglycerol to PG. It requires a divalent metal cation cofactor.

References
PMID 16678169, PMID 21173190, PMID 22409430, PMID 18238778, PMID 16460752, PMID 24549054, PMID 7772607, PMID 14702039, PMID 17974005